Path2Models BMID000000140943: Pentose and glucuronate interconversions
Organism: Mycoplasma arthritidis (strain 158L3-1)
1 reaction and 2 genes.
The model assigns no subsystems; reactions are grouped by the KEGG pathway of their KEGG reaction, so a group may be only a fragment of its pathway. Arrows are two-way because the pipeline did not curate directions.

reaction | equation | compartment | EC | gene rule | PMID
D-Ribulose-5-phosphate 3-epimerase | D-xylulose 5-phosphate(2-) <-> D-ribulose 5-phosphate(2-) | intracellular | 5.1.3.1 | MARTH_orf719 or MetaCyc_GHIZ_546_MONOMER | -